A KEGG organism pathway
Organism: Streptococcus suis P1/7 (serotype 2) (Prokaryotes > Bacteria > Bacilli > Streptococcus)
The steps and any description are KEGG's general ones. This genome's genes are matched to them by orthology.

## Reactions
- di-trans,poly-cis-Undecaprenyl diphosphate => di-trans,poly-cis-Undecaprenyl phosphate. di-trans,poly-cis-Undecaprenyl diphosphate + H2O <=> di-trans,poly-cis-Undecaprenyl phosphate + Orthophosphate (R05627, EC 3.6.1.27). Catalysed by undecaprenyl-diphosphatase: bacA (SSU1674); undecaprenyl-diphosphatase: SSU1505.
- D-Alanine + (DAG)1 (Glc)2 (GlcNAc)1 (Gro)2 (*)1 (P)2 => (Ala)1 (DAG)1 (Glc)2 (GlcNAc)1 (Gro)2 (*)1 (P)2. ATP + D-Alanine + G13185 <=> AMP + Diphosphate + G13186 (R12812, EC 6.1.1.13). Catalysed by D-alanine--poly(phosphoribitol) ligase subunit 1: dltA (SSU0596); membrane protein involved in D-alanine export: dltB (SSU0597); D-alanine transfer protein: dltD (SSU0599); D-alanine--poly(phosphoribitol) ligase subunit 2: dltC (SSU0598).
- D-Alanine + (DAG)1 (Gal)2 (Glc)1 (Gro)2 (*)1 (P)2 => (Ala)1 (DAG)1 (Gal)2 (Glc)1 (Gro)2 (*)1 (P)2. ATP + D-Alanine + G13192 <=> AMP + Diphosphate + G13193 (R12904, EC 6.1.1.13). Catalysed by D-alanine--poly(phosphoribitol) ligase subunit 1: dltA; membrane protein involved in D-alanine export: dltB; D-alanine transfer protein: dltD; D-alanine--poly(phosphoribitol) ligase subunit 2: dltC.
- UDP-N-acetyl-D-glucosamine + di-trans,poly-cis-Undecaprenyl phosphate => N-Acetyl-alpha-D-glucosaminyl-diphospho-ditrans,octacis-undecaprenol. UDP-N-acetyl-D-glucosamine + di-trans,poly-cis-Undecaprenyl phosphate <=> N-Acetyl-alpha-D-glucosaminyl-diphospho-ditrans,octacis-undecaprenol + UMP (R12859, EC 2.7.8.33). Catalysed by UDP-GlcNAc:undecaprenyl-phosphate/decaprenyl-phosphate GlcNAc-1-phosphate transferase: rgpG (SSU1672).
- D-Alanine + alpha-Glycosylated WTA => (Ala)1 (Glc)1 (GlcNAc)1 (Gro)2 (ManNAc)1 (*)1 (P)2 (PP-Und)1. ATP + D-Alanine + alpha-Glycosylated WTA <=> AMP + Diphosphate + G13180 (R12863, EC 6.1.1.13). Catalysed by D-alanine--poly(phosphoribitol) ligase subunit 1: dltA; membrane protein involved in D-alanine export: dltB; D-alanine transfer protein: dltD; D-alanine--poly(phosphoribitol) ligase subunit 2: dltC.
- D-Alanine + beta-Glycosylated WTA => (Ala)1 (Glc)1 (GlcNAc)1 (Gro)1 (ManNAc)1 (Rib-ol)2 (*)1 (P)3 (PP-Und)1. ATP + D-Alanine + beta-Glycosylated WTA <=> AMP + Diphosphate + G13171 (R12867, EC 6.1.1.13). Catalysed by D-alanine--poly(phosphoribitol) ligase subunit 1: dltA; membrane protein involved in D-alanine export: dltB; D-alanine transfer protein: dltD; D-alanine--poly(phosphoribitol) ligase subunit 2: dltC.
- D-Alanine + alpha-O-GlcNAcylated WTA => (Ala)1 (GlcNAc)2 (Gro)2 (ManNAc)1 (Rib-ol)1 (*)1 (P)3 (PP-Und)1. ATP + D-Alanine + alpha-O-GlcNAcylated WTA <=> AMP + Diphosphate + G13175 (R12871, EC 6.1.1.13). Catalysed by D-alanine--poly(phosphoribitol) ligase subunit 1: dltA; membrane protein involved in D-alanine export: dltB; D-alanine transfer protein: dltD; D-alanine--poly(phosphoribitol) ligase subunit 2: dltC.
- D-Alanine + beta-O-GlcNAcylated WTA => (Ala)1 (GlcNAc)2 (Gro)2 (ManNAc)1 (Rib-ol)1 (*)1 (P)3 (PP-Und)1. ATP + D-Alanine + beta-O-GlcNAcylated WTA <=> AMP + Diphosphate + G13177 (R12873, EC 6.1.1.13). Catalysed by D-alanine--poly(phosphoribitol) ligase subunit 1: dltA; membrane protein involved in D-alanine export: dltB; D-alanine transfer protein: dltD; D-alanine--poly(phosphoribitol) ligase subunit 2: dltC.
- D-Alanine + (GlcNAc)2 (Gro)2 (ManNAc)1 (Rib-ol)1 (*)1 (P)3 (PP-Und)1 => (Ala)1 (GlcNAc)2 (Gro)2 (ManNAc)1 (Rib-ol)1 (*)1 (P)3 (PP-Und)1. ATP + D-Alanine + G13178 <=> AMP + Diphosphate + G13179 (R12875, EC 6.1.1.13). Catalysed by D-alanine--poly(phosphoribitol) ligase subunit 1: dltA; membrane protein involved in D-alanine export: dltB; D-alanine transfer protein: dltD; D-alanine--poly(phosphoribitol) ligase subunit 2: dltC.
- Phosphatidylglycerol + Glc2-DAG => GroP-Glc2DAG. Phosphatidylglycerol + Glc2-DAG <=> 1,2-Diacyl-sn-glycerol + GroP-Glc2DAG (R12900, EC 2.7.8.20). Catalysed by lipoteichoic acid synthase: SSU1102.
- Phosphatidylglycerol + GroP-Glc2DAG => Polyglycerolphosphate lipoteichoic acid. n Phosphatidylglycerol + GroP-Glc2DAG <=> n 1,2-Diacyl-sn-glycerol + Polyglycerolphosphate lipoteichoic acid (R12901). Catalysed by lipoteichoic acid synthase: SSU1102.
- UDP-D-glucose + 1,2-Diacyl-sn-glycerol => alpha-Glc-DAG. UDP-D-glucose + 1,2-Diacyl-sn-glycerol <=> UDP + alpha-Glc-DAG (R12902, EC 2.4.1.337). Catalysed by 1,2-diacylglycerol 3-alpha-glucosyltransferase: SSU1199.
- Phosphatidylglycerol + GroP-Gal-Glc-DAG => Polyglycerolphosphate lipoteichoic acid. n Phosphatidylglycerol + GroP-Gal-Glc-DAG <=> n 1,2-Diacyl-sn-glycerol + Polyglycerolphosphate lipoteichoic acid (R12813). Catalysed by lipoteichoic acid synthase: SSU1102.

## Other genes on the map
- SSU1653: LytR family regulatory protein [K01005; EC 2.7.8.-]
- wzg (SSU0515): integral membrane regulatory protein Wzg [K01005; EC 2.7.8.-]
- SSU0560: cell envelope-related transcriptional attenuator domain protein [K01005; EC 2.7.8.-]

The pathway described above: Teichoic acid biosynthesis - Streptococcus suis P1/7 (serotype 2)
KEGG pathway ssi00552
Class: Metabolism > Glycan biosynthesis and metabolism

Teichoic acids (TAs) are a class of cell surface glycopolymers found in the cell wall of Gram-positive bacteria. They are anionic polymers consisting of glycerol phosphate (GroP) or ribitol phosphate (RboP) repeat units linked by phosphodiester bonds. There are two types of teichoic acids: wall teichoic acid (WTA), which is attached to peptidoglycan by a disaccharide linkage unit, and lipoteichoic acid (LTA), which is attached to the plasma membrane by the Glc-DAG anchor. The repat units of both WTA and LTA may further be modified by glycosyl residues and/or D-alanine esters, generating structural variations.
